Histidine metabolism in Staphylococcus epidermidis VCU065
Subsystem of AGORA2 Staphylococcus epidermidis VCU065, a genome-scale metabolic model of Staphylococcus epidermidis VCU065, version 2.01. It holds 13 reactions and 19 genes.

- ATP + 5-Phospho-alpha-D-ribose 1-diphosphate => Diphosphate + 1-(5-Phosphoribosyl)-ATP in the cytosol. ATP phosphoribosyltransferase (EC 2.4.2.17), encoded by 904324.3.29_1.peg or 904324.3.30_2.peg.
- Water + 1-(5-Phosphoribosyl)-ATP => proton + Diphosphate + 1-(5-Phosphoribosyl)-AMP in the cytosol. phosphoribosyl-ATP pyrophosphatase (EC 3.6.1.31), encoded by 904324.3.23_5_4.peg.
- Water + 1-(5-Phosphoribosyl)-AMP => 1-(5-Phosphoribosyl)-5-[(5-phosphoribosylamino)methylideneamino]imidazole-4-carboxamide in the cytosol. phosphoribosyl-AMP cyclohydrolase (EC 3.5.4.19), encoded by 904324.3.23_5_4.peg.
- 1-(5-Phosphoribosyl)-5-[(5-phosphoribosylamino)methylideneamino]imidazole-4-carboxamide <=> 5-[(5-phospho-1-deoxyribulos-1-ylamino)methylideneamino]-1-(5-phosphoribosyl)imidazole-4-carboxamide in the cytosol. 1-(5-phosphoribosyl)-5-[(5-phosphoribosylamino)methylideneamino)imidazole-4-carboxamide isomerase (EC 5.3.1.16), encoded by 904324.3.25_6.peg.
- L-glutamine + 5-[(5-phospho-1-deoxyribulos-1-ylamino)methylideneamino]-1-(5-phosphoribosyl)imidazole-4-carboxamide => 5-Amino-1-(5-Phospho-D-ribosyl)imidazole-4-carboxamide + D-erythro-1-(Imidazol-4-yl)glycerol 3-phosphate + L-glutamate + proton in the cytosol. Imidazole-glycerol-3-phosphate synthase (EC 2.4.2.-), encoded by 904324.3.26_7.peg.
- D-erythro-1-(Imidazol-4-yl)glycerol 3-phosphate => Water + 3-(Imidazol-4-yl)-2-oxopropyl phosphate in the cytosol. imidazoleglycerol-phosphate dehydratase (EC 4.2.1.19), encoded by 904324.3.27_8.peg.
- N-Formimidoyl-L-glutamate + Water + proton => Formamide + L-glutamate in the cytosol. formimidoylglutamase (EC 3.5.3.8), encoded by SEVCU065_RS00175 or SEVCU065_RS03125.
- Water + L-Histidinol + 2 Nicotinamide adenine dinucleotide => 3 proton + L-histidine + 2 Nicotinamide adenine dinucleotide - reduced in the cytosol. histidinol dehydrogenase (EC 1.1.1.23), encoded by 904324.3.28_15.peg.
- L-Histidinol + Nicotinamide adenine dinucleotide <=> proton + L-Histidinal + Nicotinamide adenine dinucleotide - reduced in the cytosol. L-histidinol:NAD+ oxidoreductase, encoded by (hisD or SEVCU065_RS11730) or (SEVCU065_RS11730 or hisD).
- Water + L-Histidinal + Nicotinamide adenine dinucleotide => 2 proton + L-histidine + Nicotinamide adenine dinucleotide - reduced in the cytosol. L-histidinal:NAD+ oxidoreductase, encoded by (SEVCU065_RS11730 or hisD) or (hisD or SEVCU065_RS11730).
- Water + imidazole-4-acetaldehyde + Nicotinamide adenine dinucleotide => 2 proton + imidazol-4-ylacetate + Nicotinamide adenine dinucleotide - reduced in the cytosol. Imidazole Acetaldeyde Dehydrogenase (EC 1.2.1.3), encoded by SEVCU065_RS03415 or WP_001831598.1 or EQW00_RS04095 or WP_002456688.1 or EQW00_RS04705 or SEVCU065_RS08085.
- Water + Indole-3-acetamide => indole-3-acetate + Ammonium in the cytosol. iad[c] amidohydrolase (EC 3.5.1.4), encoded by SEVCU065_RS10655.
- Water + N-Formyl-L-aspartate <=> L-aspartate + Formate in the cytosol. N-Formyl-L-aspartate amidohydrolase, encoded by SEVCU065_RS03425.